One subsystem of Path2Models BMID000000141389, a genome-scale metabolic model of Desulfurispirillum indicum (strain ATCC BAA-1389 / S5): 7 reactions and 23 genes.
The model assigns no subsystems; reactions are grouped by the KEGG pathway of their KEGG reaction, so a group may be only a fragment of its pathway. Arrows are two-way because the pipeline did not curate directions.

1. L-Glutamine amidohydrolase, EC 1.4.1.13, 1.4.7.1, 3.5.1.2, 3.5.1.38, 4.3.3.6, 6.3.5.4, 6.3.5.5
   H2O + L-glutamine zwitterion <-> NH4(+) + L-glutamate  (intracellular)
   Genes: Selin_0309 or Selin_0053 or MetaCyc_GHGZ_164_MONOMER or MetaCyc_GHGZ_543_MONOMER or MetaCyc_GHGZ_781_MONOMER or MetaCyc_GHGZ_1419_MONOMER or MetaCyc_GHGZ_2094_MONOMER or MetaCyc_GHGZ_314_MONOMER or MetaCyc_GHGZ_1420_MONOMER

2. L-glutamate:NAD+ oxidoreductase (deaminating), EC 1.4.1.2, 1.4.1.3, 1.4.1.4
   H2O + NAD(+) + L-glutamate <-> H(+) + NADH(2-) + NH4(+) + 2-oxoglutarate  (intracellular)
   Genes: Selin_0852 or Selin_0863 or Selin_0533 or Selin_0632 or Selin_0764 or Selin_1387 or Selin_1388 or MetaCyc_GHGZ_869_MONOMER

3. L-Glutamate:NADP+ oxidoreductase (deaminating), EC 1.4.1.13, 1.4.1.2, 1.4.1.3, 1.4.1.4
   H2O + NADP(+) + L-glutamate <-> H(+) + NH4(+) + 2-oxoglutarate + NADPH  (intracellular)
   Genes: Selin_0863 or Selin_0533 or Selin_0632 or Selin_0764 or Selin_0852 or Selin_1387 or Selin_1388 or MetaCyc_GHGZ_543_MONOMER or MetaCyc_GHGZ_1419_MONOMER

4. D-Glutamine amidohydrolase, EC 3.5.1.2, 3.5.1.35, 3.5.1.38
   NH4(+) + D-glutamate <-> D-glutamine + H2O  (intracellular)
   Genes: Selin_0309

5. glutamate racemase, EC 5.1.1.3
   L-glutamate <-> D-glutamate  (intracellular)
   Genes: Selin_0544 or MetaCyc_GHGZ_554_MONOMER

6. UDP-N-acetylmuramoyl-L-alanine:D-glutamate ligase(ADP-forming), EC 6.3.2.9
   H(+) + ADP + phosphate + UDP-N-acetylmuramoyl-L-alanyl-D-glutamate(4-) <-> UDP-N-acetylmuramoyl-L-alaninate(3-) + ATP + D-glutamate  (intracellular)
   Genes: Selin_0429 or MetaCyc_GHGZ_435_MONOMER

7. UDP-N-acetylmuramate:L-alanine ligase (ADP-forming), EC 6.3.2.8
   H(+) + UDP-N-acetylmuramoyl-L-alaninate(3-) + ADP + phosphate <-> ATP + L-alanine zwitterion + UDP-N-acetyl-alpha-D-muramate  (intracellular)
   Genes: Selin_0651 or MetaCyc_GHGZ_662_MONOMER

Subsystem: D-Glutamine and D-glutamate metabolism